Transport in an organism or community that the file does not name (part 1 of 2)
Subsystem of Tdel_smetana (saranicolesousa/S4WC), a genome-scale metabolic model of an organism or community that the file does not name. It holds 429 reactions and 6 genes.
The model file names no subsystems; reactions are grouped by the subsystem or pathway that their identifiers have in BiGG, VMH, KEGG or MetaCyc, so a group may be only a fragment of its pathway.

1. sn-glycerol 3-phosphate:ubiquinone oxidoreductase (1.1.5.3)
   sn-glycerol 3-phosphate(2-) [cytosol] + ubiquinone-6 [mitochondrion] => glycerone phosphate [cytosol] + ubiquinol-6 [mitochondrion]
   Genes: CCE90338

2. NADH:ubiquinone oxidoreductase (1.6.5.2|1.6.5.9|1.6.5.11 )
   ubiquinone-6 [mitochondrion] + NADH(2-) [cytosol] + H+ [cytosol] => NAD(1-) [cytosol] + ubiquinol-6 [mitochondrion]
   Genes: CCE90152 or CCE93679

3. ATP maintenance (3.6.1.5|3.6.3.6), EC 3.6.3.17
   ATP(4-) [cytosol] + water [cytosol] => ADP(3-) [cytosol] + H+ [extracellular] + hydrogenphosphate [cytosol]
   Genes: CCE93042

4. L-cysteate(1-) export
   ATP(4-) [cytosol] + water [cytosol] + L-cysteate(1-) [extracellular] <=> ADP(3-) [cytosol] + H+ [cytosol] + L-cysteate(1-) [cytosol] + hydrogenphosphate [cytosol]

5. hydrogenphosphate export_0_0_0_1_1
   ATP(4-) [cytosol] + water [cytosol] + sphinganine(1+) [cytosol] <=> sphinganine(1+) [extracellular] + ADP(3-) [cytosol] + H+ [cytosol] + hydrogenphosphate [cytosol]

6. artificial
   0.026 cardiolipin 1 g (monounsaturated) [mitochondrion] + 0.0145 phosphatidate 1 g (monounsaturated) [cytosol] + 0.3946 Phosphocholine 1 g (monounsaturated) [cytosol] + 0.3372 phosphatidylethanolamine 1 g (monounsaturated) [cytosol] + 0.0425 phosphoserine 1 g (monounsaturated) [cytosol] + 0.1853 1-phosphatidyl-1D-myo-inositol 1 gram (monounsaturated) [cytosol] => phospholipid 1 g [cytosol]

7. ash 1 g export
   ash 1 g [extracellular] => ash 1 g [cytosol]

8. butanoate transport
   butyrate [cytosol] <=> butyrate [mitochondrion]

9. hexanoate transport
   hexanoate [cytosol] <=> hexanoate [mitochondrion]

10. hexanoate transport
   hexanoate [cytosol] <=> hexanoate [peroxisome]

11. L-carnitine/O-acetyl-L-carnitine transport
   O-acetyl-L-carnitine [peroxisome] + L-carnitine [mitochondrion] <=> O-acetyl-L-carnitine [mitochondrion] + L-carnitine [peroxisome]

12. L-carnitine/O-acetyl-L-carnitine transport
   O-acetyl-L-carnitine [cytosol] + L-carnitine [mitochondrion] <=> O-acetyl-L-carnitine [mitochondrion] + L-carnitine [cytosol]

13. L-carnitine/O-acetyl-L-carnitine transport
   O-acetyl-L-carnitine [peroxisome] + L-carnitine [cytosol] <=> O-acetyl-L-carnitine [cytosol] + L-carnitine [peroxisome]

14. L-carnitine transport
   L-carnitine [cytosol] <=> L-carnitine [peroxisome]

15. hydrogencarbonate transport
   hydrogencarbonate [nucleus] <=> hydrogencarbonate [cytosol]

16. (9Z)-hexadecenoate export
   (9Z)-hexadecenoate [cytosol] <=> (9Z)-hexadecenoate [extracellular]

17. (9Z)-octadecenoate export
   (9Z)-oleate [cytosol] <=> (9Z)-oleate [extracellular]

18. decanoate export
   decanoate [cytosol] <=> decanoate [extracellular]

19. decanoate transport
   decanoate [cytosol] <=> decanoate [mitochondrion]

20. dodecanoate export
   dodecanoate [cytosol] <=> dodecanoate [extracellular]

21. dodecanoate transport
   dodecanoate [cytosol] <=> dodecanoate [mitochondrion]

22. octadecanoate export
   stearate [cytosol] <=> stearate [extracellular]

23. linoleate export
   (9Z,12Z)-linoleate [cytosol] <=> (9Z,12Z)-linoleate [extracellular]

24. (9Z.12Z.15Z)-alpha-linolenoyl-CoA export
   (9Z,12Z,15Z)-alpha-linolenate [cytosol] <=> (9Z,12Z,15Z)-alpha-linolenate [extracellular]

25. dethiobiotin(1-) transport
   dethiobiotin(1-) [cytosol] <=> dethiobiotin(1-) [mitochondrion]

26. 5'-deoxyadenosine transport
   5'-deoxyadenosine [cytosol] <=> 5'-deoxyadenosine [mitochondrion]

27. S-adenosyl-4-methylthio-2-oxobutanoate export
   S-adenosyl-4-methylthio-2-oxobutanoate [cytosol] <=> S-adenosyl-4-methylthio-2-oxobutanoate [extracellular]

28. 9xi-episterol transport
   9xi-episterol [lipid particle] <=> 9xi-episterol [cytosol]

29. 9xi-episterol export_1_1_0_1_1
   9xi-episterol [extracellular] <=> 9xi-episterol [cytosol]

30. 9xi-episteroll transport
   9xi-episterol [cytosol] <=> 9xi-episterol [endoplasmic reticulum]

31. ergosterol transport
   ergosterol [lipid particle] <=> ergosterol [cytosol]

32. ergosterol transport
   ergosterol [cytosol] <=> ergosterol [endoplasmic reticulum]

33. Ergosterol export
   ergosterol [extracellular] <=> ergosterol [cytosol]

34. Lanosterol export
   lanosterol [extracellular] <=> lanosterol [cytosol]

35. Lanosterol transport
   lanosterol [lipid particle] <=> lanosterol [cytosol]

36. lanosterol transport
   lanosterol [cytosol] <=> lanosterol [endoplasmic reticulum]

37. fecosterol export
   fecosterol [extracellular] <=> fecosterol [cytosol]

38. fecosterol transport
   fecosterol [lipid particle] <=> fecosterol [cytosol]

39. fecosterol transport
   fecosterol [cytosol] <=> fecosterol [endoplasmic reticulum]

40. zymosterol ester transport
   zymosterol ester [lipid particle] <=> zymosterol ester [cytosol]

41. zymosterol ester transport
   zymosterol ester [cytosol] <=> zymosterol ester [endoplasmic reticulum]

42. zymosterol ester export_0_0_0_1_1
   zymosterol ester [extracellular] <=> zymosterol ester [cytosol]

43. ergosterol ester transport
   ergosteryl ester [lipid particle] <=> ergosterol ester [cytosol]

44. ergosterol ester transport
   ergosterol ester [cytosol] <=> ergosteryl ester [endoplasmic reticulum]

45. episterol ester transport
   episterol ester [lipid particle] <=> episterol ester [cytosol]

46. episterol ester transport
   episterol ester [cytosol] <=> episterol ester [endoplasmic reticulum]

47. episterol ester export_1_1_1_0_0
   episterol ester [extracellular] <=> episterol ester [cytosol]

48. fecosterol ester transport
   fecosterol ester [lipid particle] <=> fecosterol ester [cytosol]

49. fecosterol ester transport
   fecosterol ester [cytosol] <=> fecosterol ester [endoplasmic reticulum]

50. fecosterol ester export
   fecosterol ester [extracellular] <=> fecosterol ester [cytosol]

51. lanosterol ester export
   lanosterol ester [extracellular] <=> lanosterol ester [cytosol]

52. lanosterol ester transport
   lanosteryl ester [lipid particle] <=> lanosterol ester [cytosol]

53. lanosterol ester transport
   lanosterol ester [cytosol] <=> lanosteryl ester [endoplasmic reticulum]

54. siroheme export
   siroheme(8-) [cytosol] <=> siroheme(8-) [extracellular]

55. ferricytochrome c transport
   ferricytochrome c [cytosol] <=> ferricytochrome c [mitochondrion]

56. heme O export
   heme O [cytosol] <=> heme O [extracellular]

57. ferrocytochrome c transport
   ferrocytochrome c [cytosol] <=> ferrocytochrome c [mitochondrion]

58. octanoate export
   octanoate [cytosol] <=> octanoate [extracellular]

59. octanoate transport
   octanoate [cytosol] <=> octanoate [mitochondrion]

60. dihydrofolate(2-) transport
   dihydrofolate(2-) [cytosol] <=> dihydrofolate(2-) [mitochondrion]

61. folate transport
   folate(2-) [cytosol] <=> folate(2-) [mitochondrion]

62. pseudouridine export
   pseudouridine [cytosol] <=> pseudouridine [extracellular]

63. Chitosan export
   chitosan [cytosol] <=> chitosan [extracellular]

64. glutathione transport
   oxidized glutathione [cytosol] + 2 reduced glutathione [mitochondrion] <=> oxidized glutathione [mitochondrion] + 2 reduced glutathione [cytosol]

65. Reduced glutathione export
   reduced glutathione [extracellular] <=> reduced glutathione [cytosol]

66. phytosphingosine(1+) export
   phytosphingosine(1+) [cytosol] <=> phytosphingosine(1+) [extracellular]

67. putrescine export
   putrescine [cytosol] <=> putrescine [extracellular]

68. fatty acid transport
   fatty acid [lipid particle] <=> fatty acid [cytosol]

69. Fatty acid transport
   fatty acid [cytosol] <=> fatty acid [mitochondrion]

70. acyl-CoA transport
   acyl-CoA [cytosol] <=> acyl-CoA [mitochondrion]

71. acyl-CoA transport
   acyl-CoA [cytosol] <=> acyl-CoA [endoplasmic reticulum]

72. oxaloacetate(2-) transport
   oxaloacetate(2-) [cytosol] <=> oxaloacetate(2-) [peroxisome]

73. acyl-CoA transport to peroxisome
   (9Z,12Z,15Z)-alpha-linolenoyl-CoA [cytosol] + ATP(4-) [cytosol] + 2 water [cytosol] => (9Z,12Z,15Z)-alpha-linolenate [peroxisome] + ADP(3-) [cytosol] + coenzyme A(4-) [peroxisome] + hydrogenphosphate [cytosol] + H+ [cytosol]

74. coenzyme A(4-) transport
   coenzyme A(4-) [cytosol] <=> coenzyme A(4-) [peroxisome]

75. acyl-CoA transport to peroxisome
   (9Z)-palmitoleoyl-CoA [cytosol] + ATP(4-) [cytosol] + 2 water [cytosol] => (9Z)-hexadecenoate [peroxisome] + ADP(3-) [cytosol] + coenzyme A(4-) [peroxisome] + hydrogenphosphate [cytosol] + 2 H+ [cytosol]

76. acyl-CoA transport to peroxisome
   (9Z)-oleoyl-CoA [cytosol] + ATP(4-) [cytosol] + 2 water [cytosol] => (9Z)-oleate [peroxisome] + ADP(3-) [cytosol] + coenzyme A(4-) [peroxisome] + hydrogenphosphate [cytosol] + 2 H+ [cytosol]

77. acyl-CoA transport to peroxisome
   stearoyl-CoA(4-) [cytosol] + ATP(4-) [cytosol] + 2 water [cytosol] => stearate [peroxisome] + ADP(3-) [cytosol] + coenzyme A(4-) [peroxisome] + hydrogenphosphate [cytosol] + 2 H+ [cytosol]

78. 10-formyltetrahydrofolate(2-) transport
   10-formyltetrahydrofolate(2-) [mitochondrion] <=> 10-formyltetrahydrofolate(2-) [cytosol]

79. meso-butane-2.3-diol export
   meso-butane-2,3-diol [cytosol] <=> meso-butane-2,3-diol [extracellular]

80. 2-Oxobutanoate export
   2-oxobutanoate [cytosol] <=> 2-oxobutanoate [extracellular]

81. 2-Oxobutanoate transport
   2-oxobutanoate [cytosol] <=> 2-oxobutanoate [mitochondrion]

82. 2-oxoadipate(2-) transport
   2-oxoadipate(2-) [mitochondrion] => 2-oxoadipate(2-) [cytosol]

83. 2-oxoglutarate(2-)/2-oxoadipate(2-) transport
   2-oxoadipate(2-) [mitochondrion] + 2-oxoglutarate [cytosol] <=> 2-oxoadipate(2-) [cytosol] + 2-oxoglutarate [mitochondrion]

84. 2-oxoglutarate(2-)/(S)-malate(2-) transport
   2-oxoglutarate [cytosol] + (S)-malate [mitochondrion] <=> 2-oxoglutarate [mitochondrion] + (S)-malate [cytosol]

85. (S)-malate(2-)/citrate(3-) transport
   citrate(3-) [cytosol] + (S)-malate [mitochondrion] <=> citrate(3-) [mitochondrion] + (S)-malate [cytosol]

86. 2-oxoglutarate(2-) transport
   2-oxoglutarate [cytosol] + citrate(3-) [mitochondrion] => 2-oxoglutarate [mitochondrion] + citrate(3-) [cytosol]

87. citrate/isocitric acid transport
   citrate(3-) [cytosol] + isocitric acid [mitochondrion] <=> citrate(3-) [mitochondrion] + isocitric acid [cytosol]

88. isocitric acid transport
   isocitric acid [cytosol] <=> isocitric acid [peroxisome]

89. isocitric acid export
   H+ [extracellular] + isocitric acid [extracellular] <=> H+ [cytosol] + isocitric acid [cytosol]

90. citrate(3-) export_0_0_0_1_1
   citrate(3-) [extracellular] + H+ [extracellular] <=> citrate(3-) [cytosol] + H+ [cytosol]

91. (S)-malate(2-) transport
   (S)-malate [cytosol] + succinate(2-) [mitochondrion] <=> (S)-malate [mitochondrion] + succinate(2-) [cytosol]

92. succinate(2-) transport
   hydrogenphosphate [mitochondrion] + succinate(2-) [cytosol] => hydrogenphosphate [cytosol] + succinate(2-) [mitochondrion]

93. succinate(2-) transport (1.3.99.1)
   fumarate(2-) [mitochondrion] + succinate(2-) [cytosol] <=> fumarate(2-) [cytosol] + succinate(2-) [mitochondrion]

94. fumarate(2-) export
   fumarate(2-) [extracellular] + 2 H+ [extracellular] <=> fumarate(2-) [cytosol] + 2 H+ [cytosol]

95. succ x t
   H+ [peroxisome] + succinate(2-) [peroxisome] <=> H+ [cytosol] + succinate(2-) [cytosol]

96. succ x t
   succinate(2-) [peroxisome] <=> succinate(2-) [cytosol]

97. succinate(2-) export
   2 H+ [extracellular] + succinate(2-) [extracellular] <=> 2 H+ [cytosol] + succinate(2-) [cytosol]

98. (S)-malate export
   (S)-malate [cytosol] => (S)-malate [extracellular]

99. acon C x t
   cis-aconitate(3-) [peroxisome] + (S)-malate [cytosol] <=> cis-aconitate(3-) [cytosol] + (S)-malate [peroxisome]

100. acon C x t
   cis-aconitate(3-) [peroxisome] <=> cis-aconitate(3-) [cytosol]

101. 3-Carboxy-3-hydroxy-4-methylpentanoate transport
   3-carboxy-3-hydroxy-4-methylpentanoate [cytosol] + H+ [cytosol] <=> 3-Carboxy-3-hydroxy-4-methylpentanoate [mitochondrion] + H+ [mitochondrion]

102. (S)-3-methyl-2-oxopentanoate export
   (S)-3-methyl-2-oxopentanoate [extracellular] <=> (S)-3-methyl-2-oxopentanoate [cytosol]

103. (S)-3-methyl-2-oxopentanoate transport
   (S)-3-methyl-2-oxopentanoate [cytosol] <=> (S)-3-methyl-2-oxopentanoate [mitochondrion]

104. 3-(methylthio)propionate export
   H+ [cytosol] + 3-(methylthio)propionate [cytosol] <=> H+ [extracellular] + 3-(methylthio)propionate [extracellular]

105. 4-Hydroxybenzoate export
   4-hydroxybenzoate [extracellular] <=> 4-hydroxybenzoate [cytosol]

106. 4-Hydroxybenzoate transport
   4-hydroxybenzoate [cytosol] <=> 4-hydroxybenzoate [mitochondrion]

107. 4-Methyl-2-oxopentanoate transport
   4-methyl-2-oxopentanoate [cytosol] <=> 4-methyl-2-oxopentanoate [mitochondrion]

108. 5aop_e export
   5-amino-4-oxopentanoate [cytosol] <=> 5-amino-4-oxopentanoate [extracellular]

109. 5-amino-4-oxopentanoate transport
   5-amino-4-oxopentanoate [cytosol] <=> 5-amino-4-oxopentanoate [mitochondrion]

110. Acetoacetate export
   acetoacetate [cytosol] <=> acetoacetate [extracellular]

111. Acetaldehyde transport
   acetaldehyde [mitochondrion] <=> acetaldehyde [cytosol]

112. Acetaldehyde export
   acetaldehyde [cytosol] <=> acetaldehyde [extracellular]

113. N-Acetyl-D-glucosamine export
   N-acetyl-D-glucosamine [extracellular] <=> N-acetyl-D-glucosamine [cytosol]

114. holo-[acp] transport
   holo-[acp] [mitochondrion] <=> holo-[acp] [cytosol]

115. Acetate export
   acetate [cytosol] <=> acetate [extracellular]

116. (R)-Acetoin export
   (R)-acetoin [cytosol] <=> (R)-acetoin [extracellular]

117. S-adenosyl-L-homocysteine zwitterion transport
   S-adenosyl-L-homocysteine zwitterion [cytosol] <=> S-adenosyl-L-homocysteine zwitterion [mitochondrion]

118. L-alanine zwitterion export
   L-alanine zwitterion [extracellular] + H+ [extracellular] <=> L-alanine zwitterion [cytosol] + H+ [cytosol]

119. L-alanine zwitterion transport
   L-alanine zwitterion [mitochondrion] => L-alanine zwitterion [cytosol]

120. transport
   AMP(2-) [peroxisome] + ATP(4-) [cytosol] <=> AMP(2-) [cytosol] + ATP(4-) [peroxisome]

121. (R.R)-butane-2.3-diol export
   (R,R)-butane-2,3-diol [cytosol] <=> (R,R)-butane-2,3-diol [extracellular]

122. L-citrulline zwitterion export
   L-citrulline zwitterion [cytosol] <=> L-citrulline zwitterion [extracellular]

123. carbon dioxide export
   carbon dioxide [extracellular] <=> carbon dioxide [cytosol]

124. carbon dioxide transport
   carbon dioxide [cytosol] <=> carbon dioxide [mitochondrion]

125. carbon dioxide transport
   carbon dioxide [nucleus] <=> carbon dioxide [cytosol]

126. carbon dioxide transport
   carbon dioxide [cytosol] <=> carbon dioxide [endoplasmic reticulum]

127. carbon dioxide transport
   carbon dioxide [cytosol] <=> carbon dioxide [peroxisome]

128. coenzyme A(4-) transport
   coenzyme A(4-) [cytosol] <=> coenzyme A(4-) [endoplasmic reticulum]

129. CMP(2-) transport
   CMP(2-) [mitochondrion] + CTP(4-) [cytosol] + 2 H+ [cytosol] => CMP(2-) [cytosol] + CTP(4-) [mitochondrion] + 2 H+ [mitochondrion]

130. CMP(2-) export_0_0_0_1_1
   CMP(2-) [extracellular] + H+ [extracellular] <=> CMP(2-) [cytosol] + H+ [cytosol]

131. L-cystathionine dizwitterion export
   L-cystathionine dizwitterion [extracellular] <=> L-cystathionine dizwitterion [cytosol]

132. Dihydroxyacetone export
   dihydroxyacetone [cytosol] <=> dihydroxyacetone [extracellular]

133. dTMP(2-) export
   dTMP(2-) [cytosol] <=> dTMP(2-) [extracellular]

134. ethanolaminium(1+) export
   ethanolaminium(1+) [cytosol] <=> ethanolaminium(1+) [extracellular]

135. ethylene glycol export
   ethylene glycol [extracellular] <=> ethylene glycol [cytosol]

136. Ethanol export
   ethanol [cytosol] <=> ethanol [extracellular]

137. ethanol transport
   ethanol [cytosol] <=> ethanol [mitochondrion]

138. octanoyl-[acp] transport
   octanoyl-[acp] [mitochondrion] => octanoyl-[acp] [cytosol]

139. iron(2+) export
   iron(2+) [extracellular] + 2 H+ [extracellular] <=> iron(2+) [cytosol] + 2 H+ [cytosol]

140. iron(2+) transport
   iron(2+) [cytosol] <=> iron(2+) [mitochondrion]

141. Formate export
   formate [extracellular] <=> formate [cytosol]

142. Formate transport
   formate [mitochondrion] <=> formate [cytosol]

143. Formate transport
   formate [cytosol] <=> formate [endoplasmic reticulum]

144. 2-trans.6-trans-farnesyl diphosphate(3-) transport
   2-trans,6-trans-farnesyl diphosphate(3-) [cytosol] <=> 2-trans,6-trans-farnesyl diphosphate(3-) [mitochondrion]

145. 2-trans.6-trans-farnesyl diphosphate(3-) transport
   2-trans,6-trans-farnesyl diphosphate(3-) [cytosol] <=> 2-trans,6-trans-farnesyl diphosphate(3-) [endoplasmic reticulum]

146. D-Fructose export
   D-fructose [extracellular] <=> D-fructose [cytosol]

147. D-Fructose export
   D-fructose [extracellular] + H+ [extracellular] <=> D-fructose [cytosol] + H+ [cytosol]

148. Glycolaldehyde export
   glycolaldehyde [extracellular] <=> glycolaldehyde [cytosol]

149. D-glucose export
   alpha-D-glucose [extracellular] <=> alpha-D-glucose [cytosol]

150. D-glucopyranuronate export
   D-glucopyranuronate [extracellular] <=> D-glucopyranuronate [cytosol]

151. Glyoxylate transport
   glyoxylate [cytosol] <=> glyoxylate [mitochondrion]

152. glycogen export
   Glycogen C6H10O5 [extracellular] <=> Glycogen C6H10O5 [cytosol]

153. D-glycerate export
   D-glycerate [cytosol] <=> D-glycerate [extracellular]

154. Glycerol export
   glycerol [cytosol] <=> glycerol [extracellular]

155. Glycerol transport
   glycerol [cytosol] => glycerol [mitochondrion]

156. water export
   water [extracellular] <=> water [cytosol]

157. water transport
   water [lipid particle] <=> water [cytosol]

158. water transport
   water [cytosol] <=> water [mitochondrion]

159. water transport
   water [nucleus] <=> water [cytosol]

160. water transport
   water [cytosol] <=> water [endoplasmic reticulum]

161. water transport
   water [peroxisome] <=> water [cytosol]

162. Hydrogen sulfide transport
   hydrogen sulfide [cytosol] <=> hydrogen sulfide [mitochondrion]

163. (2R)-homocitrate(3-) transport
   (2R)-homocitrate(3-) [cytosol] => (2R)-homocitrate(3-) [mitochondrion]

164. L-isoleucine zwitterion transport
   L-isoleucine zwitterion [mitochondrion] <=> L-isoleucine zwitterion [cytosol]

165. L-isoleucine zwitterion export_1_0_0_1_1
   L-isoleucine zwitterion [extracellular] + H+ [extracellular] <=> H+ [cytosol] + L-isoleucine zwitterion [cytosol]

166. 3-(indol-3-yl)pyruvate export
   3-(indol-3-yl)pyruvate [extracellular] <=> 3-(indol-3-yl)pyruvate [cytosol]

167. Inosine export
   H+ [extracellular] + inosine [extracellular] <=> H+ [cytosol] + inosine [cytosol]

168. myo-Inositol export
   myo-inositol [extracellular] <=> myo-Inositol [cytosol]

169. isopentenyl diphosphate(3-) transport
   isopentenyl diphosphate [cytosol] <=> isopentenyl diphosphate [mitochondrion]

170. (S)-lactate export
   H+ [extracellular] + (S)-lactate [extracellular] <=> H+ [cytosol] + (S)-lactate [cytosol]

171. (S)-lactate transport
   (S)-lactate [cytosol] <=> (S)-lactate [peroxisome]

172. D-Mannose export
   D-mannose [extracellular] <=> D-mannose [cytosol]

173. D-Mannose export
   H+ [extracellular] + D-mannose [extracellular] <=> H+ [cytosol] + D-mannose [cytosol]

174. Methanol export
   methanol [extracellular] <=> methanol [cytosol]

175. Nicotinate export
   nicotinate [extracellular] <=> nicotinate [cytosol]

176. Ammonium export
   ammonium [extracellular] <=> ammonium [cytosol]

177. Ammonium transport
   ammonium [cytosol] <=> ammonium [mitochondrion]

178. dioxygen export
   dioxygen [extracellular] <=> dioxygen [cytosol]

179. dioxygen transport
   dioxygen [cytosol] <=> dioxygen [mitochondrion]

180. dioxygen transport
   dioxygen [cytosol] <=> dioxygen [endoplasmic reticulum]

181. methylsterol monooxygenase (1.14.18.9)
   4alpha-hydroxymethyl-5alpha-cholesta-8,24-dien-3beta-ol [endoplasmic reticulum] + 2 ferrocytochrome b5 [cytosol] + 2 H+ [endoplasmic reticulum] + dioxygen [endoplasmic reticulum] => 4alpha-formyl-5alpha-cholesta-8,24-dien-3beta-ol [endoplasmic reticulum] + 2 ferricytochrome b5 [cytosol] + 2 water [endoplasmic reticulum]
   Genes: CCE92411 or CCE92384

182. methylsterol monooxygenase (1.14.18.9)
   4alpha-formyl-5alpha-cholesta-8,24-dien-3beta-ol [endoplasmic reticulum] + 2 ferrocytochrome b5 [cytosol] + H+ [endoplasmic reticulum] + dioxygen [endoplasmic reticulum] => 2 ferricytochrome b5 [cytosol] + water [endoplasmic reticulum] + 4alpha-carboxy-5alpha-cholesta-8,24-dien-3beta-ol [endoplasmic reticulum]
   Genes: CCE92411 or CCE92384

183. methylsterol monooxygenase (1.14.18.9)
   4alpha-methylzymosterol [endoplasmic reticulum] + 2 ferrocytochrome b5 [cytosol] + 2 H+ [endoplasmic reticulum] + dioxygen [endoplasmic reticulum] => 4alpha-hydroxymethyl-5alpha-cholesta-8,24-dien-3beta-ol [endoplasmic reticulum] + 2 ferricytochrome b5 [cytosol] + water [endoplasmic reticulum]
   Genes: CCE92411 or CCE92384

184. methylsterol monooxygenase (1.14.18.9)
   4alpha-formyl-4beta-methyl-5alpha-cholesta-8,24-dien-3beta-ol [endoplasmic reticulum] + 2 ferrocytochrome b5 [cytosol] + H+ [endoplasmic reticulum] + dioxygen [endoplasmic reticulum] => 4beta-methylzymosterol-4alpha-carboxylate [endoplasmic reticulum] + 2 ferricytochrome b5 [cytosol] + water [endoplasmic reticulum]
   Genes: CCE92411 or CCE92384

185. methylsterol monooxygenase (1.14.18.9)
   4alpha-hydroxymethyl-4beta-methyl-5alpha-cholesta-8,24-dien-3beta-ol [endoplasmic reticulum] + 2 ferrocytochrome b5 [cytosol] + 2 H+ [endoplasmic reticulum] + dioxygen [endoplasmic reticulum] => 4alpha-formyl-4beta-methyl-5alpha-cholesta-8,24-dien-3beta-ol [endoplasmic reticulum] + 2 ferricytochrome b5 [cytosol] + 2 water [endoplasmic reticulum]
   Genes: CCE92411 or CCE92384

186. dioxygen transport
   dioxygen [cytosol] <=> dioxygen [peroxisome]

187. oxaloacetate(2-) transport
   H+ [cytosol] + oxaloacetate(2-) [cytosol] <=> H+ [mitochondrion] + oxaloacetate(2-) [mitochondrion]

188. L-ornithinium(1+) transport
   H+ [cytosol] + L-ornithinium(1+) [mitochondrion] <=> H+ [mitochondrion] + L-ornithinium(1+) [cytosol]

189. L-ornithinium(1+) export
   H+ [extracellular] + L-ornithinium(1+) [extracellular] <=> H+ [cytosol] + L-ornithinium(1+) [cytosol]

190. D-pantetheine 4'-phosphate(2-) transport
   D-pantetheine 4'-phosphate(2-) [cytosol] <=> D-pantetheine 4'-phosphate(2-) [mitochondrion]

191. phosphatidate(2-) transport
   phosphatidate [cytosol] <=> phosphatidate [mitochondrion]

192. acyl-CoA transport to peroxisome
   (9Z,12Z)-linoleoyl-CoA [cytosol] + ATP(4-) [cytosol] + 2 water [cytosol] => (9Z,12Z)-linoleate [peroxisome] + ADP(3-) [cytosol] + coenzyme A(4-) [peroxisome] + hydrogenphosphate [cytosol] + 2 H+ [cytosol]

193. tetrahydropteroyltri-L-glutamate(4-) transport
   tetrahydropteroyltri-L-glutamate(4-) [cytosol] <=> tetrahydropteroyltri-L-glutamate(4-) [extracellular]

194. hydrogenphosphate export
   H+ [extracellular] + hydrogenphosphate [extracellular] <=> H+ [cytosol] + hydrogenphosphate [cytosol]

195. hydrogenphosphate transport
   H+ [cytosol] + hydrogenphosphate [cytosol] <=> H+ [mitochondrion] + hydrogenphosphate [mitochondrion]

196. hydrogenphosphate transport
   H+ [cytosol] + hydrogenphosphate [cytosol] <=> H+ [endoplasmic reticulum] + hydrogenphosphate [endoplasmic reticulum]

197. propionate export
   H+ [extracellular] + propionate [cytosol] <=> H+ [cytosol] + propionate [extracellular]

198. propionate export
   propionate [cytosol] <=> propionate [extracellular]

199. propionate transport
   H+ [cytosol] + propionate [cytosol] <=> H+ [mitochondrion] + propionate [mitochondrion]

200. propionate transport
   propionate [cytosol] <=> propionate [mitochondrion]

201. protoporphyrinogen(2-) transport
   protoporphyrinogen(2-) [cytosol] <=> protoporphyrinogen(2-) [mitochondrion]

202. Pyruvate transport
   H+ [cytosol] + pyruvate [cytosol] <=> H+ [mitochondrion] + pyruvate [mitochondrion]

203. D-ribitol export
   D-ribitol [extracellular] <=> D-ribitol [cytosol]

204. D-ribitol export
   H+ [extracellular] + D-ribitol [extracellular] <=> H+ [cytosol] + D-ribitol [cytosol]

205. NADP(3-) transport
   NADP(3-) [cytosol] <=> NADP(3-) [endoplasmic reticulum]

206. NADPH(4-) transport
   NADPH(4-) [cytosol] <=> NADPH(4-) [endoplasmic reticulum]

207. D-Ribose export
   D-ribose [extracellular] <=> D-ribose [cytosol]

208. D-sorbitol export
   D-sorbitol [extracellular] <=> D-sorbitol [cytosol]

209. D-sorbitol export
   H+ [extracellular] + D-sorbitol [extracellular] <=> H+ [cytosol] + D-sorbitol [cytosol]

210. Sulfite export
   sulfite [cytosol] <=> sulfite [extracellular]

211. Sulfate export
   sulfate [extracellular] <=> sulfate [cytosol]

212. L-sorbopyranose export
   L-sorbopyranose [extracellular] <=> L-sorbopyranose [cytosol]

213. L-sorbopyranose export
   H+ [extracellular] + L-sorbopyranose [extracellular] <=> H+ [cytosol] + L-sorbopyranose [cytosol]

214. hydrogen export
   H+ [cytosol] <=> H+ [extracellular]

215. hydrogen transport
   H+ [nucleus] <=> H+ [cytosol]

216. hydrogen transport
   H+ [cytosol] <=> H+ [endoplasmic reticulum]